AGORA2 Staphylococcus aureus M0467: Valine, leucine, and isoleucine metabolism
Organism: Staphylococcus aureus M0467
33 reactions and 26 genes.

- 2-methylbutanoyl-CoA(4-) + dihydrolipoamide <=> S-(2-Methylbutanoyl)-dihydrolipoamide + CoA in the cytosol. (S)-2-methylbutanoyl-CoA:enzyme N6-(dihydrolipoyl)lysine S-(2-methylbutanoyl)transferase (EC 2.3.1.168), encoded by U15_RS07025.
- dihydrolipoamide + Isovaleryl-CoA <=> S-(2-Methylbutanoyl)-dihydrolipoamide + CoA in the cytosol. 3-methylbutanoyl-CoA:enzyme N6-(dihydrolipoyl)lysine (EC 2.3.1.168), encoded by U15_RS07025.
- 2-Methyl-1-hydroxybutyl-TPP + lipoamide <=> S-(2-Methylbutanoyl)-dihydrolipoamide + Thiamine diphosphate in the cytosol. LPAMMBT2 (EC 1.2.4.4), encoded by U15_RS07030 and U15_RS07035.
- 3-methyl-2-oxobutanoate + H+ + Thiamine diphosphate => 2-Methyl-1-hydroxypropyl-TPP + CO2 in the cytosol. Branched-chain alpha-keto acid dehydrogenase, E1 component, beta subunit (EC 1.2.4.4), encoded by U15_RS07035 and U15_RS07030.
- 2-Methyl-1-hydroxypropyl-TPP + lipoamide <=> S-(2-Methylpropanoyl)-dihydrolipoamide + Thiamine diphosphate in the cytosol. LPAMMPT (EC 1.2.4.4), encoded by U15_RS07035 and U15_RS07030.
- dihydrolipoamide + isobutyryl-CoA(4-) <=> S-(2-Methylpropanoyl)-dihydrolipoamide + CoA in the cytosol. 2-methylpropanoyl-coa[c]:enzyme N6-(dihydrolipoyl)lysine (EC 2.3.1.168), encoded by U15_RS07025.
- 3-methyl-2-oxopentanoate + H+ + Thiamine diphosphate => 2-Methyl-1-hydroxybutyl-TPP + CO2 in the cytosol. 3 methyl 2 oxopentanoate decarboxylase (EC 1.2.4.4), encoded by U15_RS07035 and U15_RS07030.
- 4-methyl-2-oxopentanoate + H+ + Thiamine diphosphate => 3-Methyl-1-hydroxybutyl-TPP + CO2 in the cytosol. 4-methyl-2-oxopentanoate decarboxylase (EC 1.2.4.4), encoded by U15_RS07035 and U15_RS07030.
- 3-Methyl-1-hydroxybutyl-TPP + lipoamide <=> S-(3-Methylbutanoyl)-dihydrolipoamide + Thiamine diphosphate in the cytosol. LPAMMBT (EC 1.2.4.4), encoded by U15_RS07035 and U15_RS07030.
- 2-Oxobutanoate + Hydroxy ethyl Thiamin diphosphate <=> (S)-2-Aceto-2-hydroxybutanoate + Thiamine diphosphate in the cytosol. (S)-2-Aceto-2-hydroxybutanoate pyruvate-lyase (carboxylating) (EC 2.2.1.6), encoded by 1157031.3.1168_6.peg or 1157031.3.1169_7.peg.
- (S)-2-Aceto-2-hydroxybutanoate <=> (R)-3-Hydroxy-3-methyl-2-oxopentanoate in the cytosol. (S)-2-Aceto-2-hydroxybutanoate isomerase (EC 1.1.1.86, 5.4.99.3), encoded by U15_RS09900.
- (R)-2,3-Dihydroxy-3-methylpentanoate + NADP+ <=> (R)-3-Hydroxy-3-methyl-2-oxopentanoate + H+ + NADPH in the cytosol. (R)-2,3-Dihydroxy-3-methylpentanoate:NADP+ oxidoreductase (EC 1.1.1.86), encoded by U15_RS09900.
- (S)-2-Aceto-2-hydroxybutanoate + H+ + NADPH <=> (R)-2,3-Dihydroxy-3-methylpentanoate + NADP+ in the cytosol. ketol-acid reductoisomerase (2-Acetolactate) (EC 1.1.1.86), encoded by 1157031.3.1170.peg.
- (R)-2,3-Dihydroxy-3-methylpentanoate => 3-methyl-2-oxopentanoate + H2O in the cytosol. Dihydroxy-acid dehydratase (2,3-dihydroxy-3-methylpentanoate) (EC 4.2.1.9), encoded by 1157031.3.1167.peg.
- 2-Oxoglutarate + L-isoleucine <=> 3-methyl-2-oxopentanoate + L-glutamate in the cytosol. Isoleucine Transaminase (EC 2.6.1.42), encoded by 1157031.3.2335_18.peg.
- 2-Oxoglutarate + L-leucine <=> 4-methyl-2-oxopentanoate + L-glutamate in the cytosol. Leucine Transaminase (EC 2.6.1.42, 2.6.1.6, 2.6.1.67), encoded by 1157031.3.2335_18.peg.
- 2-Oxoglutarate + L-valine <=> 3-methyl-2-oxobutanoate + L-glutamate in the cytosol. Valine Transaminase (EC 2.6.1.42, 2.6.1.6), encoded by 1157031.3.2335_18.peg.
- 3-Carboxy-3-hydroxy-4-methylpentanoate + CoA + H+ <=> 3-methyl-2-oxobutanoate + Acetyl-CoA + H2O in the cytosol. 3-methyl-2-oxobutanoate synthase (EC 2.3.3.13, 4.1.3.12), encoded by 1157031.3.1171.peg.
- H+ + Pyruvate + Thiamine diphosphate => CO2 + Hydroxy ethyl Thiamin diphosphate in the cytosol. pyruvatethiamin diphosphate acetaldehydetransferase (EC 2.2.1.6), encoded by U15_RS14000 or (U15_RS09895 and U15_RS09890) or U15_RS10685 or (U15_RS04940 and U15_RS04945).
- (S)-2-Acetolactate + Thiamine diphosphate <=> Hydroxy ethyl Thiamin diphosphate + Pyruvate in the cytosol. 2-Acetolactate pyruvate-lyase (carboxylating) (EC 2.2.1.6), encoded by 1157031.3.1168_6.peg or 1157031.3.1169_7.peg.
- S-Acetyldihydrolipoamide + Thiamine diphosphate => Hydroxy ethyl Thiamin diphosphate + lipoamide in the cytosol. Lipoamide synthase (EC 1.2.4.1), encoded by U15_RS04945 and U15_RS04940.
- 2 2-methylbutanoyl-CoA(4-) + O2 => 2 2-methylcrotonoyl-CoA(4-) + 2 H2O in the cytosol. (S)-2-methylbutanoyl-CoA:oxygen 2,3-oxidoreductase (EC 1.3.8.1), encoded by U15_RS11050 or U15_RS13935.
- (R)-2,3-Dihydroxy-3-methylbutanoate => 3-methyl-2-oxobutanoate + H2O in the cytosol. dihydroxy-acid dehydratase (2,3-dihydroxy-3-methylbutanoate) (EC 4.2.1.9), encoded by 1157031.3.1167.peg.
- 3-hydroxy-2-methylpropanoate + NAD+ => 2-methyl-3-oxopropanoate + H+ + NADH in the cytosol. 3 hydroxyisobutyrate dehydrogenase (EC 1.1.1.31), encoded by U15_RS14215 or U15_RS11350.
- D-erythro-3-Methylmalate + NAD+ => 2-Oxobutanoate + CO2 + NADH in the cytosol. (2R,3S)-3-methylmalate:NAD+ oxidoreductase, encoded by 1157031.3.1172.peg.
- 3-Carboxy-2-hydroxy-4-methylpentanoate + NAD+ <=> 3-Carboxy-4-methyl-2-oxopentanoate + H+ + NADH in the cytosol. 3-isopropylmalate dehydrogenase (EC 1.1.1.85), encoded by 1157031.3.1172.peg.
- 3-Carboxy-4-methyl-2-oxopentanoate + H+ => 4-methyl-2-oxopentanoate + CO2 in the cytosol. 2-Oxo-4-methyl-3-carboxypentanoate decarboxylation (EC 1.1.1.85), no gene assigned.
- 3-Carboxy-2-hydroxy-4-methylpentanoate <=> 2-Isopropylmaleate + H2O in the cytosol. 3-isopropylmalate dehydratase (EC 4.2.1.33), encoded by 1157031.3.1173_15.peg or 1157031.3.1174_16.peg.
- 2-Isopropylmaleate + H2O <=> 3-Carboxy-3-hydroxy-4-methylpentanoate in the cytosol. 2-isopropylmalate hydratase (EC 4.2.1.33), encoded by 1157031.3.1173_15.peg or 1157031.3.1174_16.peg.
- (R)-2,3-Dihydroxy-3-methylbutanoate + NADP+ <=> (S)-2-Acetolactate + H+ + NADPH in the cytosol. ketol-acid reductoisomerase (2,3-dihydroxy-3-methylbutanoate) (EC 1.1.1.86), encoded by 1157031.3.1170.peg.
- (S)-2-Acetolactate <=> 2-Oxo-3-hydroxyisovalerate in the cytosol. (S)-2-Acetolactate isomerase (EC 5.4.99.3, 1.1.1.86), encoded by 1157031.3.1170.peg.
- (R)-2,3-Dihydroxy-3-methylbutanoate + NADP+ <=> 2-Oxo-3-hydroxyisovalerate + H+ + NADPH in the cytosol. ketol-acid reductoisomerase (2,3-dihydroxy-3-methylbutanoate) (EC 1.1.1.86), encoded by 1157031.3.1170.peg.
- 2-methylacetoacetyl-CoA(4-) + CoA => Acetyl-CoA + Propanoyl-CoA in the cytosol. 2-Methylacetyl-CoA thiolase (EC 2.3.1.16), encoded by U15_RS14805 or U15_RS15860 or U15_RS14210.